blankName (saracardoso/Metabolic_Models): Pantothenate and CoA biosynthesis
Organism: Homo sapiens
19 reactions and 15 genes.

- ATP + pantetheine → ADP + H+ + phosphopantetheine in the mitochondria. MAR04715 (EC 2.7.1.33, 2.7.1.34), encoded by PANK3 or PANK2 or PANK1 or PANK4. PMID 13163064, 15105273, 15659606.
- ATP + H+ + phosphopantetheine → dephospho-CoA + PPi in the mitochondria. MAR04734 (EC 2.7.7.3), encoded by COASY. PMID 11923312, 11994049, 13163064, 15893380.
- ATP + dephospho-CoA → ADP + CoA + H+ in the mitochondria. MAR04058 (EC 2.7.1.24), encoded by COASY. PMID 11923312, 11994049, 13163064, 15893380.
- (R)-4-phosphopantothenoyl-cysteine + ADP + H+ → ATP + N-pantothenoylcysteine in the mitochondria. MAR04731 (EC 2.7.1.33), encoded by PANK3 or PANK2 or PANK1 or PANK4. PMID 10625688, 13630913, 15105273, 15659606, 16040613. Closed in the default model.
- (R)-4-phosphopantothenoyl-cysteine + H+ → CO2 + phosphopantetheine in the mitochondria. MAR04733 (EC 4.1.1.36), encoded by PPCDC. PMID 11923312, 13630913, 15893380, 4459135, 6061681. Closed in the default model.
- CoA + H2O → dephospho-CoA + Pi in the lysosome. MAR07731 (EC 3.1.3.2), encoded by ACP2.
- ATP + dephospho-CoA → ADP + CoA + H+ in the cytosol. MAR03871 (EC 2.7.1.24), encoded by COASY. PMID 11923312, 11994049, 13163064, 15893380.
- [ACP] + H2O → apo-[ACP] + H+ + phosphopantetheine in the cytosol. MAR04498 (EC 3.1.4.14), no gene assigned. PMID 220505, 5671058. Closed in the default model.
- apo-[ACP] + CoA → [ACP] + H+ + PAP in the cytosol. MAR04500 (EC 2.7.8.-), encoded by AASDHPPT. PMID 12815048, 4561013. Closed in the default model.
- ATP + H+ + phosphopantetheine ⇌ dephospho-CoA + PPi in the cytosol. MAR04727 (EC 2.7.7.3), encoded by COASY. PMID 11923312, 11994049, 13163064, 15893380.
- dephospho-CoA + H2O → AMP + 2 H+ + phosphopantetheine in the cytosol. MAR04732 (EC 3.6.1.9), encoded by ENPP3 or ENPP1. PMID 11579996, 11946484. Closed in the default model.
- H2O + phosphopantetheine → pantetheine + Pi in the cytosol. MAR08792, no gene assigned.
- ATP + pantetheine → ADP + H+ + phosphopantetheine in the cytosol. MAR04714 (EC 2.7.1.33, 2.7.1.34), encoded by PANK3 or PANK2 or PANK1 or PANK4. PMID 13163064, 15105273, 15659606. Closed in the default model.
- H2O + pantetheine → cysteamine + pantothenate in the cytosol. MAR04717 (EC 3.5.1.92), encoded by VNN1 or VNN2. PMID 13163064. Closed in the default model.
- ATP + pantothenate → ADP + D-4-phosphopantothenate + H+ in the cytosol. MAR04718 (EC 2.7.1.33), encoded by PANK3 or PANK2 or PANK1 or PANK4. PMID 10625688, 11923312, 13630913, 15105273, 15659606, 15893380, 16040613, 17242360, 2995137, 2999132, 4337331, 7084227.
- CTP + cysteine + D-4-phosphopantothenate → (R)-4-phosphopantothenoyl-cysteine + CMP + H+ + PPi in the cytosol. MAR04723 (EC 6.3.2.5), encoded by PPCS. PMID 11923312, 12906824, 15893380. Closed in the default model.
- (R)-4-phosphopantothenoyl-cysteine + H+ → CO2 + phosphopantetheine in the cytosol. MAR04725 (EC 4.1.1.36), encoded by PPCDC. PMID 11923312, 13630913, 15893380, 4459135, 6061681.
- (R)-4-phosphopantothenoyl-cysteine + ADP + H+ → ATP + N-pantothenoylcysteine in the cytosol. MAR04730 (EC 2.7.1.33), encoded by PANK3 or PANK2 or PANK1 or PANK4. PMID 10625688, 13630913, 15105273, 15659606, 16040613. Closed in the default model.
- H+ + N-pantothenoylcysteine → CO2 + pantetheine in the cytosol. MAR04716 (EC 4.1.1.30), encoded by GCDH or SYCE2. PMID 13163064. Closed in the default model.

Genes: COASY, AASDHPPT, PANK3, PANK2, PANK1, PANK4, GCDH, SYCE2, VNN1, VNN2, PPCS, PPCDC, ENPP3, ENPP1, ACP2